Pathway: Biosynthesis of nucleotide sugars - Methanosarcina lacustris
KEGG pathway mls01250
Organism: Methanosarcina lacustris (Prokaryotes > Archaea > Methanobacteriota > Methanosarcina)
Projected from a reference pathway through KEGG orthologs, so not all of it need apply to this organism.
Class: Pathway map

UDP-GlcNAc biosynthesis, prokaryotes, Fru-6P => UDP-GlcNAc (module M00909, complete in this genome)
1. D-Fructose 6-phosphate => D-Glucosamine 6-phosphate. L-Glutamine + D-Fructose 6-phosphate <=> L-Glutamate + D-Glucosamine 6-phosphate (R00768, EC 2.6.1.16). Catalysed by glutamine---fructose-6-phosphate transaminase (isomerizing): MSLAZ_1274.
2. D-Glucosamine 6-phosphate => alpha-D-Glucosamine 1-phosphate. alpha-D-Glucosamine 1-phosphate <=> D-Glucosamine 6-phosphate (R02060, EC 5.4.2.10). Catalysed by phosphoglucosamine mutase: MSLAZ_1275.
3. alpha-D-Glucosamine 1-phosphate => N-Acetyl-alpha-D-glucosamine 1-phosphate. Acetyl-CoA + alpha-D-Glucosamine 1-phosphate <=> CoA + N-Acetyl-alpha-D-glucosamine 1-phosphate (R05332, EC 2.3.1.157). Catalysed by UDP-N-acetylglucosamine diphosphorylase / glucose-1-phosphate thymidylyltransferase / UDP-N-acetylgalactosamine diphosphorylase / glucosamine-1-phosphate N-acetyltransferase / galactosamine-1-phosphate N-acetyltransferase: MSLAZ_1276.
4. N-Acetyl-alpha-D-glucosamine 1-phosphate => UDP-N-acetyl-alpha-D-glucosamine. UTP + N-Acetyl-alpha-D-glucosamine 1-phosphate <=> Diphosphate + UDP-N-acetyl-alpha-D-glucosamine (R00416, EC 2.7.7.23). Catalysed by UDP-N-acetylglucosamine diphosphorylase / glucose-1-phosphate thymidylyltransferase / UDP-N-acetylgalactosamine diphosphorylase / glucosamine-1-phosphate N-acetyltransferase / galactosamine-1-phosphate N-acetyltransferase: MSLAZ_1276.

GDP-Man biosynthesis, Fru-6P => GDP-Man (module M01000, complete in this genome)
1. D-Fructose 6-phosphate <=> D-Mannose 6-phosphate. D-Mannose 6-phosphate <=> D-Fructose 6-phosphate (R00772, EC 5.3.1.8). Catalysed by mannose-1-phosphate guanylyltransferase / mannose-6-phosphate isomerase: MSLAZ_2456.
2. D-Mannose 6-phosphate <=> D-Mannose 1-phosphate (R01818, EC 5.4.2.8). Catalysed by phosphomannomutase / phosphoglucomutase: MSLAZ_0096.
3. D-Mannose 1-phosphate => GDP-mannose. GTP + D-Mannose 1-phosphate <=> Diphosphate + GDP-mannose (R00885, EC 2.7.7.13). Catalysed by mannose-1-phosphate guanylyltransferase: MSLAZ_2213; mannose-1-phosphate guanylyltransferase / mannose-6-phosphate isomerase: MSLAZ_2456.

GDP-L-Fuc biosynthesis, GDP-Man => GDP-L-Fuc (module M01016, complete in this genome)
1. GDP-mannose => GDP-4-dehydro-6-deoxy-D-mannose. GDP-mannose <=> GDP-4-dehydro-6-deoxy-D-mannose + H2O (R00888, EC 4.2.1.47). Catalysed by GDPmannose 4,6-dehydratase: MSLAZ_2449, MSLAZ_2881.
2. GDP-4-dehydro-6-deoxy-D-mannose => GDP-L-fucose. GDP-L-fucose + NADP+ <=> GDP-4-dehydro-6-deoxy-D-mannose + NADPH + H+ (R05692, EC 1.1.1.271). Catalysed by GDP-L-fucose synthase: MSLAZ_2448, MSLAZ_2882.

UDP-ManNAcA biosynthesis, UDP-GlcNAc => UDP-ManNAcA (module M01014, complete in this genome)
1. UDP-N-acetyl-alpha-D-glucosamine <=> UDP-N-acetyl-D-mannosamine (R00420, EC 5.1.3.14). Catalysed by UDP-N-acetylglucosamine 2-epimerase (non-hydrolysing): MSLAZ_2995.
2. UDP-N-acetyl-D-mannosamine => UDP-N-acetyl-D-mannosaminouronate. UDP-N-acetyl-D-mannosamine + 2 NAD+ + H2O <=> UDP-N-acetyl-D-mannosaminouronate + 2 NADH + 2 H+ (R03317, EC 1.1.1.336). Catalysed by UDP-N-acetyl-D-mannosaminuronic acid dehydrogenase: MSLAZ_2865, MSLAZ_2996.

dTDP-L-Rha biosynthesis, Glc-1P => dTDP-L-Rha (module M00793, partly present)
1. D-Glucose 1-phosphate => dTDP-glucose. dTTP + D-Glucose 1-phosphate <=> Diphosphate + dTDP-glucose (R02328, EC 2.7.7.24). Catalysed by glucose-1-phosphate thymidylyltransferase: MSLAZ_1273; UDP-N-acetylglucosamine diphosphorylase / glucose-1-phosphate thymidylyltransferase / UDP-N-acetylgalactosamine diphosphorylase / glucosamine-1-phosphate N-acetyltransferase / galactosamine-1-phosphate N-acetyltransferase: MSLAZ_1276.
2. dTDP-glucose => dTDP-4-oxo-6-deoxy-D-glucose. dTDP-glucose <=> dTDP-4-oxo-6-deoxy-D-glucose + H2O (R06513, EC 4.2.1.46). Catalysed by dTDP-glucose 4,6-dehydratase: MSLAZ_0219.
3. dTDP-4-oxo-6-deoxy-D-glucose => dTDP-4-dehydro-beta-L-rhamnose. Reaction R06514. No gene is listed for this step.
4. dTDP-4-dehydro-beta-L-rhamnose => dTDP-L-rhamnose. dTDP-L-rhamnose + NADP+ <=> dTDP-4-dehydro-beta-L-rhamnose + NADPH + H+ (R02777, EC 1.1.1.133). Catalysed by dTDP-4-dehydrorhamnose reductase: MSLAZ_0220.

UDP-GalNAc biosynthesis, Fru-6P => UDP-GalNAc (module M01002, partly present)
1. D-Fructose 6-phosphate => D-Glucosamine 6-phosphate. Reaction R00768 (MSLAZ_1274), as in step 1 of module M00909.
2. D-Glucosamine 6-phosphate <=> D-Galactosamine 6-phosphate. Reaction R12220. No gene is listed for this step.
3. D-Galactosamine 6-phosphate => alpha-D-Galactosamine 1-phosphate. Reaction R12221. No gene is listed for this step.
4. alpha-D-Galactosamine 1-phosphate => N-Acetyl-alpha-D-galactosamine 1-phosphate. Acetyl-CoA + alpha-D-Galactosamine 1-phosphate <=> CoA + N-Acetyl-alpha-D-galactosamine 1-phosphate (R12242, EC 2.3.1.276). Catalysed by UDP-N-acetylglucosamine diphosphorylase / glucose-1-phosphate thymidylyltransferase / UDP-N-acetylgalactosamine diphosphorylase / glucosamine-1-phosphate N-acetyltransferase / galactosamine-1-phosphate N-acetyltransferase: MSLAZ_1276.
5. N-Acetyl-alpha-D-galactosamine 1-phosphate => UDP-N-acetyl-D-galactosamine. UTP + N-Acetyl-alpha-D-galactosamine 1-phosphate <=> Diphosphate + UDP-N-acetyl-D-galactosamine (R10183, EC 2.7.7.83). Catalysed by UDP-N-acetylglucosamine diphosphorylase / glucose-1-phosphate thymidylyltransferase / UDP-N-acetylgalactosamine diphosphorylase / glucosamine-1-phosphate N-acetyltransferase / galactosamine-1-phosphate N-acetyltransferase: MSLAZ_1276.

UDP-Glc biosynthesis, Glc => UDP-Glc (module M00549, partly present)
1. alpha-D-Glucose => alpha-D-Glucose 6-phosphate. Reaction R01786 or R02189. No gene is listed for this step.
2. alpha-D-Glucose 6-phosphate => D-Glucose 1-phosphate. D-Glucose 1-phosphate <=> alpha-D-Glucose 6-phosphate (R00959, EC 5.4.2.2). Catalysed by phosphomannomutase / phosphoglucomutase: MSLAZ_0096.
3. D-Glucose 1-phosphate => UDP-glucose. UTP + D-Glucose 1-phosphate <=> Diphosphate + UDP-glucose (R00289, EC 2.7.7.9). Catalysed by UTP--glucose-1-phosphate uridylyltransferase: MSLAZ_2894.

UDP-Xyl/L-Ara biosynthesis, UDP-Glc => UDP-Xyl => UDP-L-Ala (module M00997, partly present)
1. UDP-glucose => UDP-glucuronate. UDP-glucose + H2O + 2 NAD+ <=> UDP-glucuronate + 2 NADH + 2 H+ (R00286, EC 1.1.1.22). Catalysed by UDPglucose 6-dehydrogenase: MSLAZ_2895.
2. UDP-glucuronate => UDP-D-xylose. UDP-glucuronate <=> UDP-D-xylose + CO2 (R01384, EC 4.1.1.35). Catalysed by UDP-glucuronate decarboxylase: MSLAZ_2447.
3. UDP-D-xylose <=> UDP-L-arabinose. Reaction R01473. No gene is listed for this step.

Further reactions
  UDP-2,3-diacetamido-2,3-dideoxy-alpha-D-glucuronate <=> UDP-2,3-diacetamido-2,3-dideoxy-alpha-D-mannuronate (R09600, EC 5.1.3.23). Catalysed by UDP-GlcNAc3NAcA epimerase: MSLAZ_1033, MSLAZ_1853, MSLAZ_1949.
  alpha-D-Galactose 1-phosphate => UDP-alpha-D-galactose. UDP-glucose + alpha-D-Galactose 1-phosphate <=> D-Glucose 1-phosphate + UDP-alpha-D-galactose (R00955, EC 2.7.7.12). Catalysed by UDPglucose--hexose-1-phosphate uridylyltransferase: MSLAZ_2276.
  UDP-glucose <=> UDP-alpha-D-galactose (R00291, EC 5.1.3.2). Catalysed by UDP-glucose 4-epimerase: MSLAZ_2878, MSLAZ_3029.
  D-Fructose => D-Fructose 6-phosphate. ATP + D-Fructose <=> ADP + D-Fructose 6-phosphate (R00760, EC 2.7.1.4). Catalysed by fructokinase: MSLAZ_1746.

Modules complete in this genome
  UDP-GlcNAc biosynthesis, prokaryotes, Fru-6P => UDP-GlcNAc (M00909)
  GDP-L-Fuc biosynthesis, GDP-Man => GDP-L-Fuc (M01016)
  UDP-ManNAcA biosynthesis, UDP-GlcNAc => UDP-ManNAcA (M01014)
  GDP-Man biosynthesis, Fru-6P => GDP-Man (M01000)
